Sc_iND750 (matthiaskoenig/cyfluxviz-toolbox): Sphingolipid Metabolism
Organism: Saccharomyces cerevisiae S288C
31 reactions and 12 genes.

reaction | equation | compartment | EC | gene rule | PMID
MIP2CS124_SC: mannose inositol P 2 ceramide synthase ceramide 1 24C yeast specific | 0.01 mannose inositol phosphorylceramide ceramide 1 24C yeast specific + 0.01 phosphatidyl 1D myo inositol yeast specific => 0.01 1 2 Diacylglycerol yeast specific + 0.01 mannose inositol P 2 ceramide ceramide 1 24C yeast specific | cytosol | - | IPT1 | -
MIP2CS126_SC: mannose inositol P 2 ceramide synthase ceramide 1 26C yeast specific | 0.01 mannose inositol phosphorylceramide ceramide 1 26C yeast specific + 0.01 phosphatidyl 1D myo inositol yeast specific => 0.01 1 2 Diacylglycerol yeast specific + 0.01 mannose inositol P 2 ceramide ceramide 1 26C yeast specific | cytosol | - | IPT1 | -
MIP2CS224_SC: mannose inositol P 2 ceramide synthase ceramide 2 26C yeast specific | 0.01 mannose inositol phosphorylceramide ceramide 2 24C yeast specific + 0.01 phosphatidyl 1D myo inositol yeast specific => 0.01 1 2 Diacylglycerol yeast specific + 0.01 mannose inositol P 2 ceramide ceramide 2 24C yeast specific | cytosol | - | IPT1 | -
MIP2CS226_SC: mannose inositol P 2 ceramide synthase ceramide 2 24C yeast specific | 0.01 mannose inositol phosphorylceramide ceramide 2 26C yeast specific + 0.01 phosphatidyl 1D myo inositol yeast specific => 0.01 1 2 Diacylglycerol yeast specific + 0.01 mannose inositol P 2 ceramide ceramide 2 26C yeast specific | cytosol | - | IPT1 | -
MIP2CS324_SC: mannose inositol P 2 ceramide synthase ceramide 3 24C yeast specific | 0.01 mannose inositol phosphorylceramide ceramide 3 24C yeast specific + 0.01 phosphatidyl 1D myo inositol yeast specific => 0.01 1 2 Diacylglycerol yeast specific + 0.01 mannose inositol P 2 ceramide ceramide 3 24C yeast specific | cytosol | - | IPT1 | -
MIP2CS326_SC: mannose inositol P 2 ceramide synthase ceramide 3 26C yeast specific | 0.01 mannose inositol phosphorylceramide ceramide 3 26C + 0.01 phosphatidyl 1D myo inositol yeast specific => 0.01 1 2 Diacylglycerol yeast specific + 0.01 mannose inositol P 2 ceramide ceramide 3 26C yeast specific | cytosol | - | IPT1 | -
SERPT: serine C palmitoyltransferase | H + Palmitoyl CoA n C160CoA + L Serine => 3 Dehydrosphinganine + CO2 + CoA | cytosol | 2.3.1.50 | LCB2 and LCB1 | -
3DSPHR: 3 Dehydrosphinganine reductase | 3 Dehydrosphinganine + H + Nicotinamide adenine dinucleotide phosphate reduced => NADP+ + Sphinganine | cytosol | 1.1.1.102 | YALI0B17688g | -
CERS124: Ceramide 1 synthase 24C | Sphinganine + tetracosanoyl CoA n C240CoA => Ceramide 1 Sphinganinen C240 + CoA + H | cytosol | - | - | -
CERH124: Ceramide 1 hydroxylase 24C | Ceramide 1 Sphinganinen C240 + H + Nicotinamide adenine dinucleotide phosphate reduced + O2 => Ceramide 2 Phytosphingosinen C240 + H2O + NADP+ | cytosol | - | SUR2 | -
CERS324: Ceramide 3 synthase 24C | Ceramide 2 Phytosphingosinen C240 + H + Nicotinamide adenine dinucleotide phosphate reduced + O2 => Ceramide 3 Phytosphingosinen C240OH + H2O + NADP+ | cytosol | - | SCS7 | -
IPCS324_SC: Inositol phosphorylceramide synthase ceramide 3 24C yeast specific | Ceramide 3 Phytosphingosinen C240OH + 0.01 phosphatidyl 1D myo inositol yeast specific => 0.01 1 2 Diacylglycerol yeast specific + 0.01 Inositol phosphorylceramide ceramide 3 24C yeast specific | cytosol | - | AUR1 | -
IPCS224_SC: Inositol phosphorylceramide synthase ceramide 2 24C yeast specific | Ceramide 2 Phytosphingosinen C240 + 0.01 phosphatidyl 1D myo inositol yeast specific => 0.01 1 2 Diacylglycerol yeast specific + 0.01 Inositol phosphorylceramide ceramide 2 24C yeast specific | cytosol | - | AUR1 | -
CERS2_24: Ceramide 2 synthase 24C | Ceramide 1 Sphinganinen C240 + H + Nicotinamide adenine dinucleotide phosphate reduced + O2 => Ceramide 2 Sphinganinen C240OH + H2O + NADP+ | cytosol | - | SCS7 | -
IPCS124_SC: Inositol phosphorylceramide synthase ceramide 1 24C yeast specific | Ceramide 1 Sphinganinen C240 + 0.01 phosphatidyl 1D myo inositol yeast specific => 0.01 1 2 Diacylglycerol yeast specific + 0.01 Inositol phosphorylceramide ceramide 1 24C yeast specific | cytosol | - | AUR1 | -
CERS126: Ceramide 1 synthase 26C | Hexacosanoyl CoA n C260CoA + Sphinganine => Ceramide 1 Sphinganinen C260 + CoA + H | cytosol | - | - | -
CERH126: Ceramide 1 hydroxylase 26C | Ceramide 1 Sphinganinen C260 + H + Nicotinamide adenine dinucleotide phosphate reduced + O2 => Ceramide 2 Phytosphingosinen C260 + H2O + NADP+ | cytosol | - | SUR2 | -
CERS326: Ceramide 3 synthase 26C | Ceramide 2 Phytosphingosinen C260 + H + Nicotinamide adenine dinucleotide phosphate reduced + O2 => Ceramide 3 Phytosphingosinen C260OH + H2O + NADP+ | cytosol | - | SCS7 | -
IPCS326_SC: Inositol phosphorylceramide synthase ceramide 3 26C yeast specific | Ceramide 3 Phytosphingosinen C260OH + 0.01 phosphatidyl 1D myo inositol yeast specific => 0.01 1 2 Diacylglycerol yeast specific + 0.01 Inositol phosphorylceramide ceramide 3 26C yeast specific | cytosol | - | AUR1 | -
IPCS226_SC: Inositol phosphoryceramide synthase ceramide 2 26C yeast specific | Ceramide 2 Phytosphingosinen C260 + 0.01 phosphatidyl 1D myo inositol yeast specific => 0.01 1 2 Diacylglycerol yeast specific + 0.01 Inositol phosphorylceramide ceramide 2 26C yeast specific | cytosol | - | AUR1 | -
CERS2_26: Ceramide 2 synthase 26C | Ceramide 1 Sphinganinen C260 + H + Nicotinamide adenine dinucleotide phosphate reduced + O2 => Ceramide 2 Sphinganinen C260OH + H2O + NADP+ | cytosol | - | SCS7 | -
IPCS126_SC: Inositol phosphorylceramide synthase ceramide 1 26C yeast specific | Ceramide 1 Sphinganinen C260 + 0.01 phosphatidyl 1D myo inositol yeast specific => 0.01 1 2 Diacylglycerol yeast specific + 0.01 Inositol phosphorylceramide ceramide 1 26C yeast specific | cytosol | - | AUR1 | -
PSPHS: Phytosphingosine synthesis | H + Nicotinamide adenine dinucleotide phosphate reduced + O2 + Sphinganine => H2O + NADP+ + Phytosphingosine | cytosol | 1.14.13.169 | SUR2 | -
CERS224: Ceramide 2 synthase 24C | Phytosphingosine + tetracosanoyl CoA n C240CoA => Ceramide 2 Phytosphingosinen C240 + CoA + H | cytosol | - | - | -
CERS226: Ceramide 2 synthase 26C | Hexacosanoyl CoA n C260CoA + Phytosphingosine => Ceramide 2 Phytosphingosinen C260 + CoA + H | cytosol | - | - | -
SLCBK2: sphingolipid long chain base kinase phytosphingosine | ATP + Phytosphingosine => ADP + H + Phytosphingosine 1 phosphate | cytosol | 2.7.1.91 | LCB4 or LCB5 | -
PSPHPL: phytosphingosine phosphate lyase | Phytosphingosine 1 phosphate => 2 Hydroxy hexadecanal + Ethanolamine phosphate | cytosol | 4.1.2.27 | DPL1 | -
SBPP2: sphingoid base phosphate phosphatase phytosphingosine 1 phosphate | H2O + Phytosphingosine 1 phosphate => Phosphate + Phytosphingosine | cytosol | 3.1.3 | LCB3 or YSR3 | -
SLCBK1: sphingolipid long chain base kinase sphinganine | ATP + Sphinganine => ADP + H + Sphinganine 1 phosphate | cytosol | 2.7.1.91 | LCB5 or LCB4 | -
SBPP1: sphingoid base phosphate phosphatase sphinganine 1 phosphatase | H2O + Sphinganine 1 phosphate => Phosphate + Sphinganine | cytosol | 3.1.3, 3.1.3.-, 3.1.3.4 | LCB3 or YSR3 | -
SPHPL: sphinganine phosphate lyase | Sphinganine 1 phosphate => Ethanolamine phosphate + Hexadecanal | cytosol | 4.1.2.27 | DPL1 | -